A KEGG organism pathway
Organism: Marinobacter sp. BSs20148 (Prokaryotes > Bacteria > other Gammaproteobacteria > Marinobacter)
Projected from a reference pathway through KEGG orthologs, so not all of it need apply to this organism.

## Genes
  nth (MRBBS_1442): Endonuclease III [K10773; EC 3.2.2.-, 4.2.99.18]
  ung (MRBBS_2665): Uracil-DNA glycosylase [K03648; EC 3.2.2.27]
  mutY (MRBBS_3230): A/G-specific adenine glycosylase [K03575; EC 3.2.2.31]
  mutM (MRBBS_3665): Formamidopyrimidine-DNA glycosylase [K10563; EC 3.2.2.23, 4.2.99.18]
  nei (MRBBS_2866): Endonuclease 8 [K05522; EC 3.2.2.-, 4.2.99.18]
  yfjP (MRBBS_2865): Putative DNA-3-methyladenine glycosylase yfjP [K01247; EC 3.2.2.21]
  tag (MRBBS_1563): DNA-3-methyladenine glycosylase 1 [K01246; EC 3.2.2.20]
  exoA (MRBBS_0545): Exodeoxyribonuclease [K01142; EC 3.1.11.2]
  xthA (MRBBS_2079): Exodeoxyribonuclease III [K01142; EC 3.1.11.2]
  polA (MRBBS_0540): DNA polymerase I [K02335; EC 2.7.7.7]
  recJ (MRBBS_0949): Single-stranded-DNA-specific exonuclease recJ [K07462; EC 3.1.-.-]
  ligA (MRBBS_1721): DNA ligase [K01972; EC 6.5.1.2]

Name of this pathway: Base excision repair - Marinobacter sp. BSs20148
KEGG pathway mbs03410
Class: Genetic Information Processing > Replication and repair
